Path2Models BMID000000141094: Tropane, piperidine and pyridine alkaloid biosynthesis
Organism: Burkholderia cepacia (strain J2315 / LMG 16656)
5 reactions and 10 genes.
The model assigns no subsystems; reactions are grouped by the KEGG pathway of their KEGG reaction, so a group may be only a fragment of its pathway. Arrows are two-way because the pipeline did not curate directions.

- 2-oxoglutarate + L-phenylalanine <=> keto-phenylpyruvate + L-glutamate in the intracellular. L-Phenylalanine:2-oxoglutarate aminotransferase (EC 2.6.1.1, 2.6.1.24, 2.6.1.42, 2.6.1.5, 2.6.1.57, 2.6.1.58, 2.6.1.60, 2.6.1.7, 2.6.1.9), encoded by BCAL2303 or BCAM1478 or BCAL0313 or BCAL0797 or MetaCyc_GJI4_1528_MONOMER or MetaCyc_GJI4_6857_MONOMER or MetaCyc_GJI4_5102_MONOMER or MetaCyc_GJI4_2351_MONOMER. KEGG R00694.
- pyruvate + L-phenylalanine <=> keto-phenylpyruvate + L-alanine zwitterion in the intracellular. L-phenylalanine:pyruvate aminotransferase (EC 2.6.1.58), encoded by BCAL0313 or BCAL0797 or BCAL2303 or BCAM1478. KEGG R00692.
- H(+) + L-lysinium(1+) <=> CO(2) + cadaverine in the intracellular. L-lysine carboxy-lyase (cadaverine-forming) (EC 4.1.1.18), encoded by MetaCyc_GJI4_3905_MONOMER or MetaCyc_GJI4_4524_MONOMER. KEGG R00462.
- H(+) + H2O + L-1-piperideine-6-carboxylate <=> allysine zwitterion in the intracellular. (S)-2-Amino-6-oxohexanoate hydro-lyase (spontaneous) (EC 1.4.1.18), no gene assigned. KEGG R02317.
- H2O + L-lysinium(1+) + NAD(+) <=> H(+) + NADH(2-) + NH4(+) + allysine zwitterion in the intracellular. L-Lysine:NAD+ 6-oxidoreductase (deaminating) (EC 1.4.1.18), no gene assigned. KEGG R00446.